Path2Models BMID000000141341: Starch and sucrose metabolism
Organism: Bordetella parapertussis (strain 12822 / ATCC BAA-587 / NCTC 13253)
11 reactions and 14 genes.
The model assigns no subsystems; reactions are grouped by the KEGG pathway of their KEGG reaction, so a group may be only a fragment of its pathway. Arrows are two-way because the pipeline did not curate directions.

- beta-D-fructofuranose 6-phosphate(2-) <=> alpha-D-glucose 6-phosphate(2-) in the intracellular. alpha-D-Glucose 6-phosphate ketol-isomerase (EC 5.3.1.9), encoded by BPP0799 or BPP2350 or MetaCyc_BPP2350_MONOMER or MetaCyc_BPP0799_MONOMER. KEGG R02740.
- alpha-D-glucose 6-phosphate(2-) <=> alpha-D-glucose 1-phosphate(2-) in the intracellular. alpha-D-Glucose 1-phosphate 1,6-phosphomutase (EC 5.4.2.10, 5.4.2.2, 5.4.2.5, 5.4.2.6, 5.4.2.8), encoded by BPP0800 or MetaCyc_BPP2069_MONOMER. KEGG R00959.
- H(+) + diphosphate(3-) + UDP-D-glucose(2-) <=> H(+) + UTP (3-) + alpha-D-glucose 1-phosphate(2-) in the intracellular. UTP:alpha-D-glucose-1-phosphate uridylyltransferase (EC 2.7.7.9), encoded by BPP3556 or MetaCyc_BPP3556_MONOMER. KEGG R00289.
- H(+) + ATP + alpha-D-glucose 1-phosphate(2-) <=> diphosphate(3-) + ADP-D-glucose in the intracellular. ATP:alpha-D-glucose-1-phosphate adenylyltransferase (EC 2.7.7.27), no gene assigned. KEGG R00948.
- linear maltodextrin + ADP <=> ADP-D-glucose + linear maltodextrin in the intracellular. ADP-glucose:1,4-alpha-D-glucan 4-alpha-D-glucosyltransferase (EC 2.4.1.21), encoded by BPP2889. KEGG R02421, R06049.
- linear maltodextrin <=> starch in the intracellular. 1,4-alpha-D-Glucan:1,4-alpha-D-glucan 6-alpha-D-(1,4-alpha-D-glucano)-transferase (EC 2.4.1.18), encoded by BPP2892. KEGG R02110, R06186.
- alpha,alpha-trehalose <=> starch in the intracellular. R09995, encoded by BPP2893. KEGG R09995.
- maltose <=> D-glucopyranose + linear maltodextrin in the intracellular. 1,4-alpha-D-Glucan:1,4-alpha-D-glucan 4-alpha-D-glycosyltransferase (EC 2.4.1.25), encoded by BPP2897. KEGG R05196, R06069.
- H2O + UDP-D-glucose(2-) + 2 NAD(+) <=> 3 H(+) + 2 NADH(2-) + UDP-alpha-D-glucuronate(3-) in the intracellular. UDP-glucose:NAD+ 6-oxidoreductase (EC 1.1.1.22), encoded by BPP4227 or MetaCyc_BPP4227_MONOMER. KEGG R00286.
- H(+) + UDP-alpha-D-glucuronate(3-) <=> CO(2) + UDP-alpha-D-xylose in the intracellular. UDP-D-glucuronate carboxy-lyase (UDP-D-xylose-forming) (EC 4.1.1.35), no gene assigned. KEGG R01384.
- maltose + H2O <=> 2 alpha-D-glucose in the intracellular. maltose glucohydrolase (EC 3.2.1.20), encoded by BPP2897. KEGG R00028, R06084.

Genes: BPP0799, BPP2350, MetaCyc_BPP2350_MONOMER, MetaCyc_BPP0799_MONOMER, BPP0800, MetaCyc_BPP2069_MONOMER, BPP3556, MetaCyc_BPP3556_MONOMER, BPP4227, MetaCyc_BPP4227_MONOMER, BPP2892, BPP2897, BPP2889, BPP2893